Pathway: RNA degradation - Listeria ivanovii subsp. londoniensis WSLC 30167
KEGG pathway lia03018
Organism: Listeria ivanovii subsp. londoniensis WSLC 30167 (Prokaryotes > Bacteria > Bacilli > Listeria)
Derived from the reference map by orthology, which does not show that the pathway is active here.
Class: Genetic Information Processing > Folding, sorting and degradation

## Genes
- eno (JL58_12655): enolase [K01689; EC 4.2.1.11]
- JL58_06920: polynucleotide phosphorylase [K00962; EC 2.7.7.8]
- JL58_12620: ribonuclease R [K12573; EC 3.1.13.1]
- JL58_04510: DEAD/DEAH box helicase [K05592; EC 5.6.2.7]
- JL58_06485: RNA helicase [K05592; EC 5.6.2.7]
- JL58_10325: ATP-dependent DNA helicase [K03654; EC 5.6.2.4]
- JL58_14540: ATP-dependent DNA helicase RecQ [K03654; EC 5.6.2.4]
- JL58_13190: transcription termination factor Rho [K03628]
- JL58_07260: ribonuclease [K18682; EC 3.1.-.-]
- JL58_05400: ribonuclease J [K12574; EC 3.1.-.-]
- JL58_07535: Zn-dependent hydrolase [K12574; EC 3.1.-.-]
- JL58_08230: 6-phosphofructokinase [K00850; EC 2.7.1.11]
- dnaK (JL58_07720): molecular chaperone DnaK [K04043]
- groEL (JL58_10985): molecular chaperone GroEL [K04077; EC 5.6.1.7]
- JL58_06745: RNA-binding protein Hfq [K03666]
